Tyrosine metabolism in Corynebacterium atypicum
Subsystem of 191610.3 (emmamglass/ProbioticsAndWomensHealth), a genome-scale metabolic model of Corynebacterium atypicum. It holds 11 reactions and 9 genes.
The model file names no subsystems; reactions are grouped by the subsystem or pathway that their identifiers have in BiGG, VMH, KEGG or MetaCyc, so a group may be only a fragment of its pathway.
Gene identifiers with a prefix, such as sti:Sthe_2803, appear to be sequence matches in KEGG and can belong to other species.

1. 5-Oxopent-3-ene-1,2,5-tricarboxylate carboxy-lyase, EC 4.1.1.68
   5-Carboxy-2-oxohept-3-enedioate + H+ → 2-Hydroxyhepta-2,4-dienedioate + CO2  (cytosol)
   Genes: sti:Sthe_2803 or cted:CTEST_00865

2. rxn02885, EC 5.3.2.M1, 5.3.3.-
   2-Oxohept-3-enedioate ⇌ 2-Hydroxyhepta-2,4-dienedioate  (cytosol)
   Genes: sti:Sthe_2803 or cted:CTEST_00865

3. 2,4-dihydroxyhept-2-enedioate hydro-lyase, EC 4.2.1.-
   H2O + 2-Hydroxyhepta-2,4-dienedioate ⇌ 2,4-Dihydroxyhept-2-enedioate  (cytosol)
   Genes: cax:CATYP_02970

4. rxn02883, EC 4.2.1.-
   H2O + 2-Oxohept-3-enedioate ⇌ 2,4-Dihydroxyhept-2-enedioate  (cytosol)
   Genes: cax:CATYP_02970

5. rxn01203, EC 4.1.2.-
   Pyruvate + 4-Oxobutanoate ⇌ 2,4-Dihydroxyhept-2-enedioate  (cytosol)
   Genes: cax:CATYP_02975

6. 5-carboxymethyl-2-hydroxymuconic-semialdehyde:NAD+ oxidoreductase, EC 1.1.1.312, 1.2.1.45, 1.2.1.60
   5-Carboxymethyl-2-hydroxymuconic semialdehyde + H2O + NAD ⇌ 5-Carboxymethyl-2-hydroxymuconate + NADH + 2 H+  (cytosol)
   Genes: cax:CATYP_02960

7. Gentisate:oxygen 1,2-oxidoreductase (decyclizing), EC 1.13.11.4
   Gentisate + O2 → Maleylpyruvate + H+  (cytosol)
   Genes: cax:CATYP_03510

8. 3-Maleylpyruvate cis-trans-isomerase, EC 5.2.1.2, 5.2.1.4
   Maleylpyruvate ⇌ 3-Fumarylpyruvate  (cytosol)
   Genes: cax:CATYP_03500

9. 3-Fumarylpyruvate Fumarylhydrolase, EC 3.7.1.-, 3.7.1.20, 3.7.1.5
   3-Fumarylpyruvate + H2O → Pyruvate + H+ + Fumarate  (cytosol)
   Genes: cax:CATYP_03505

10. 3,4-Dihydroxy-L-Phenylalanine:Oxygen 4,5-Oxidoreductase (Recyclizing), EC 1.13.11.-, 1.13.11.29
   L-Dopa + O2 → 4-(L-Alanin-3-yl)-2-hydroxy-cis,cis-muconate 6-semialdehyde + H+  (cytosol)
   Genes: mtv:RVBD_0781

11. 4-Hydroxyphenylpyruvate:oxygen oxidoreductase (decarboxylating), EC 1.2.3.13
   2 p-hydroxyphenylpyruvate + O2 → 2 4-Hydroxyphenylacetate + 2 CO2  (cytosol)